m9-EX_T4hcinnm_e:4.04Context_Model (extrevaro/e-merlin): Alternate Carbon and Nitrogen source, Nucleotide Metabolism
Organism: Pseudomonas putida KT2440
5 reactions and 6 genes.
The model file names no subsystems; reactions are grouped by the subsystem or pathway that their identifiers have in BiGG, VMH, KEGG or MetaCyc, so a group may be only a fragment of its pathway.

1. Allantoin racemase
   Allantoin (alltn__R_c) <-> Allantoin (alltn_c)  (cytosol)
   Genes: PP_4310

2. Urate oxidase, EC 1.7.3.3
   H2O + O2 + Urate C5H4N4O3 -> 5-Hydroxyisourate + Hydrogen peroxide + H+  (cytosol)
   Genes: PP_3099

3. Hydroxyisourate hydrolase, EC 3.5.2.17
   5-Hydroxyisourate + H2O <-> 5-Hydroxy-2-oxo-4-ureido-2,5-dihydro-1H-imidazole-5-carboxylate  (cytosol)
   Genes: PP_4285

4. 5-Hydroxy-2-oxo-4-ureido-2,5-dihydro-1H-imidazole-5-carboxylate decarboxylase, spontaneous
   5-Hydroxy-2-oxo-4-ureido-2,5-dihydro-1H-imidazole-5-carboxylate + H+ -> Allantoin + CO2  (cytosol)
   Genes: PP_4287

5. Beta ureidopropionase
   3-Ureidoisobutyrate + H2O + 2 H+ -> L-3-Amino-isobutanoate + CO2 + Ammonium  (cytosol)
   Genes: PP_0614 or PP_4034